Path2Models BMID000000141590: Chlorocyclohexane and chlorobenzene degradation
Organism: Bacillus anthracis str. 'Ames Ancestor'
1 reaction and 2 genes.
The model assigns no subsystems; reactions are grouped by the KEGG pathway of their KEGG reaction, so a group may be only a fragment of its pathway. Arrows are two-way because the pipeline did not curate directions.

1. Chloroacetic acid halidohydrolase (MNXR9912_i), EC 3.8.1.10, 3.8.1.2, 3.8.1.3, 3.8.1.9
   H(+) + glycolate + Cl(-) ⇌ chloroacetate + H2O  (intracellular)
   Genes: GBAA_RS16535 [GBAA_3392] or GBAA_RS27555 [GBAA_5658]